Alternate Carbon Metabolism in Escherichia coli (genome 562.48216)
Subsystem of BiGGr 562_48216, a genome-scale metabolic model of Escherichia coli (genome 562.48216). It holds 208 reactions and 180 genes.
The model file names no subsystems; reactions are grouped by the subsystem or pathway that their identifiers have in BiGG, VMH, KEGG or MetaCyc, so a group may be only a fragment of its pathway.

- alpha-D-ribose 1-phosphate(2-) <=> D-ribofuranose 5-phosphate(2-) in the cytosol. phosphopentomutase (EC 5.4.2, 5.4.2.2, 5.4.2.7), encoded by DMHIMHME_04000.
- H2O + D-ribofuranose 5-phosphate(2-) => phosphate + D-ribofuranose in the cytosol. ribose 5-phosphate phosphatase, encoded by DMHIMHME_03175 or DMHIMHME_01156 or DMHIMHME_03327 or DMHIMHME_01481 or DMHIMHME_00006.
- ATP(4-) + D-ribofuranose => ADP(3-) + hydron + D-ribofuranose 5-phosphate(2-) in the cytosol. ribokinase (EC 2.7.1.15), encoded by DMHIMHME_04748.
- ADP(3-) + propanoyl phosphate(2-) <=> ATP(4-) + propionate in the cytosol. Propionate kinase (EC 2.7.2.15), encoded by DMHIMHME_00593.
- ATP(4-) + D-xylulose => ADP(3-) + hydron + D-xylulose 5-phosphate(2-) in the cytosol. xylulokinase (EC 2.7.1.17), encoded by DMHIMHME_03918 or DMHIMHME_00145.
- ATP(4-) + alpha-D-galactose <=> ADP(3-) + alpha-D-galactose 1-phosphate(2-) + hydron in the cytosol. galactokinase (EC 2.7.1.6), encoded by DMHIMHME_03239.
- alpha-D-galactose 1-phosphate(2-) + UDP-alpha-D-glucose(2-) <=> D-glucopyranose 1-phosphate(2-) + UDP-alpha-D-galactose(2-) in the cytosol. UDPglucose--hexose-1-phosphate uridylyltransferase (EC 2.7.7.12), encoded by DMHIMHME_03238.
- D-glucopyranose 1-phosphate(2-) <=> D-glucopyranose 6-phosphate(2-) in the cytosol. phosphoglucomutase (EC 5.4.2.2, 5.4.2.5, 5.4.2.8), encoded by DMHIMHME_01156 or DMHIMHME_03305 or DMHIMHME_02422.
- D-glucopyranose 6-phosphate(2-) + UDP-alpha-D-glucose(2-) => hydron + alpha,alpha-trehalose 6-phosphate(2-) + UDP(3-) in the cytosol. alpha,alpha-trehalose-phosphate synthase (UDP-forming) (EC 2.4.1.15), encoded by DMHIMHME_01971.
- hydron + (S)-lactaldehyde + NADH(2-) <=> (S)-propane-1,2-diol + NAD(1-) in the cytosol. lacaldehyde reductase (S-propane-1,2-diol forming) (EC 1.1.1.77), encoded by DMHIMHME_01046.
- butanal + H2O + NAD(1-) => butyrate + 2 hydron + NADH(2-) in the cytosol. aldehyde dehydrogenase (butanal, NAD), no gene assigned.
- acetyl-CoA(4-) + butyrate => acetate + butyryl-CoA(4-) in the cytosol. Acetyl-CoA:butyrate-CoA transferase (EC 2.8.3.8), encoded by DMHIMHME_01549 and DMHIMHME_01550.
- D-glyceraldehyde + hydron + NADH(2-) <=> glycerol + NAD(1-) in the cytosol. alcohol dehydrogenase (glycerol) (EC 1.1.1.21, 1.1.1.72), encoded by DMHIMHME_02328 or DMHIMHME_02595.
- ATP(4-) + glycerol => ADP(3-) + sn-glycerol 3-phosphate(2-) + hydron in the cytosol. glycerol kinase (EC 2.7.1.30), encoded by DMHIMHME_04559.
- sn-glycerol 3-phosphate(2-) + H2O => glycerol + phosphate in the cytosol. glycerol-3-phosphatase (EC 3.1.3.2, 3.1.3.21), encoded by DMHIMHME_03175 or DMHIMHME_03327.
- glycerol + NAD(1-) => dihydroxyacetone + hydron + NADH(2-) in the cytosol. Glycerol dehydrogenase (EC 1.1.1.6), encoded by DMHIMHME_04538.
- dihydroxyacetone + phosphonatoenolpyruvate => glycerone phosphate(2-) + pyruvate in the cytosol. Dihydroxyacetone phosphotransferase (EC 2.7.1.121), encoded by DMHIMHME_02674 and DMHIMHME_02676 and DMHIMHME_01367 and DMHIMHME_01368 and DMHIMHME_02675.
- L-rhamnulose 1-phosphate(2-) <=> glycerone phosphate(2-) + (S)-lactaldehyde in the cytosol. Rhamnulose-1-phosphate aldolase (EC 4.1.2.19), encoded by DMHIMHME_04582.
- D-tagatofuranose 1,6-bisphosphate(4-) <=> glycerone phosphate(2-) + glyceraldehyde 3-phosphate(2-) in the cytosol. Tagatose-bisphosphate aldolase (EC 4.1.2.40), encoded by (DMHIMHME_00581 and DMHIMHME_00574) or (DMHIMHME_01677 and DMHIMHME_01676).
- sn-glycerol 3-phosphate(2-) + NADP(3-) <=> glycerone phosphate(2-) + hydron + NADPH(4-) in the cytosol. glycerol-3-phosphate dehydrogenase (NADP) (EC 1.1.1.94), encoded by DMHIMHME_00101.
- L-fuculose 1-phosphate(2-) <=> glycerone phosphate(2-) + (S)-lactaldehyde in the cytosol. L-fuculose 1-phosphate aldolase (EC 4.1.2.17), encoded by DMHIMHME_01106 or DMHIMHME_01045.
- glycerone phosphate(2-) + H2O => dihydroxyacetone + phosphate in the cytosol. alkaline phosphatase (EC 3.1.3, 3.1.3.1, 3.1.3.2), encoded by DMHIMHME_01156.
- H2O + (S)-lactaldehyde + NAD(1-) => 2 hydron + (S)-lactate + NADH(2-) in the cytosol. lactaldehyde dehydrogenase (EC 1.2.1.22), encoded by DMHIMHME_02377.
- NAD(1-) + D-glucitol 6-phosphate(2-) <=> beta-D-fructofuranose 6-phosphate(2-) + hydron + NADH(2-) in the cytosol. sorbitol-6-phosphate dehydrogenase (EC 1.1.1.140), encoded by DMHIMHME_01140.
- alpha-D-mannose 6-phosphate(2-) <=> beta-D-fructofuranose 6-phosphate(2-) in the cytosol. mannose-6-phosphate isomerase (EC 5.3.1.8), encoded by DMHIMHME_02247.
- D-mannitol 1-phosphate(2-) + NAD(1-) <=> beta-D-fructofuranose 6-phosphate(2-) + hydron + NADH(2-) in the cytosol. mannitol-1-phosphate 5-dehydrogenase (EC 1.1.1.17), encoded by DMHIMHME_00112.
- beta-D-fructofuranose 6-phosphate(2-) + H2O => beta-D-fructofuranose + phosphate in the cytosol. D-fructose 6-phosphate phosphatase, encoded by DMHIMHME_03175 or DMHIMHME_00006 or DMHIMHME_01156 or DMHIMHME_01481 or DMHIMHME_04676.
- D-glucopyranose <=> beta-D-fructofuranose in the cytosol. xylose isomerase (EC 5.3.1.5), encoded by DMHIMHME_00144.
- ATP(4-) + beta-D-fructofuranose => ADP(3-) + beta-D-fructofuranose 6-phosphate(2-) + hydron in the cytosol. hexokinase (D-fructose:ATP) (EC 2.7.1.1, 2.7.1.4), encoded by DMHIMHME_03581.
- D-psicose 6-phosphate(2-) <=> beta-D-fructofuranose 6-phosphate(2-) in the cytosol. Allulose 6-phosphate epimerase (EC 5.1.3, 5.1.3.-), encoded by DMHIMHME_04367.
- galactitol 1-phosphate(2-) + NAD(1-) <=> hydron + NADH(2-) + D-tagatopyranose 1-phosphate(2-) in the cytosol. Galactitol-1-phosphate dehydrogenase (EC 1.1.1.251, 1.1.1.), encoded by DMHIMHME_01682.
- D-mannonate + NAD(1-) <=> D-fructofuranuronate + hydron + NADH(2-) in the cytosol. Mannonate oxidoreductase (EC 1.1.1.57), encoded by DMHIMHME_00704 and DMHIMHME_02283.
- D-glucopyranuronate <=> D-fructofuranuronate in the cytosol. glucuronate isomerase (D-glucuronate) (EC 5.3.1.12), encoded by DMHIMHME_00616.
- D-altronate + NAD(1-) <=> hydron + NADH(2-) + D-tagaturonate in the cytosol. tagaturonate reductase (EC 1.1.1.58), encoded by DMHIMHME_02302.
- 2-dehydro-L-idonate + hydron + NADH(2-) => L-idonate + NAD(1-) in the cytosol. 2-dehydro-L-gulonate reductase (NADH), encoded by DMHIMHME_00156.
- 5-dehydro-D-gluconate + hydron + NADH(2-) <=> L-idonate + NAD(1-) in the cytosol. L-idonate 5-dehydrogenase (EC 1.1.1.264, 1.1.1.366), encoded by GAP.
- NAD(1-) + (-)-ureidoglycolate => hydron + NADH(2-) + oxalurate in the cytosol. ureidoglycolate dehydrogenase (EC 1.1.1.154, 1.1.1.350), encoded by DMHIMHME_03459.
- 2,5-didehydro-D-gluconate + hydron + NADPH(4-) => 5-dehydro-D-gluconate + NADP(3-) in the cytosol. 2,5-diketo-D-gluconate reductase (NADPH) (EC 1.1.1, 1.1.1.215), encoded by DMHIMHME_00156.
- D-gluconate + NAD(1-) <=> 5-dehydro-D-gluconate + hydron + NADH(2-) in the cytosol. 5-keto-D-gluconate 5-reductase, encoded by DMHIMHME_00968.
- 5-dehydro-D-gluconate + hydron + NADPH(4-) => L-idonate + NADP(3-) in the cytosol. L-indonate 5-dehydrogenase (NADP) (EC 1.1.1.264), encoded by GAP.
- acetaldehyde + H2O + NADP(3-) => acetate + 2 hydron + NADPH(4-) in the cytosol. aldehyde dehydrogenase (acetaldehyde, NADP) (EC 1.2.1.-, 1.2.1.4, 1.2.1.5), encoded by DMHIMHME_00121 or DMHIMHME_00710 or DMHIMHME_00716 or DMHIMHME_03480 or DMHIMHME_04175.
- 2-dehydro-L-idonate + hydron + NADPH(4-) => L-idonate + NADP(3-) in the cytosol. 2-dehydro-L-gulonate reductase (NADPH), encoded by DMHIMHME_00156.
- H2O + NADP(3-) + propanal => 2 hydron + NADPH(4-) + propionate in the cytosol. aldehyde dehydrogenase (propanal, NADP), encoded by DMHIMHME_00121 or DMHIMHME_04175 or DMHIMHME_00710.
- hydron + 3-hydroxypyruvate + NADPH(4-) => D-glycerate + NADP(3-) in the cytosol. Hydroxypyruvate reductase (NADPH) (EC 1.1.1, 1.1.1.79, 1.1.1.81), encoded by DMHIMHME_02881 or DMHIMHME_00156.
- 3-hydroxypropanal + hydron + NADPH(4-) <=> propane-1,3-diol + NADP(3-) in the cytosol. 1,3-propanediol dehydrogenase, encoded by DMHIMHME_00710.
- NADP(3-) + propionyl-CoA(4-) <=> hydron + NADPH(4-) + acryloyl-CoA(4-) in the cytosol. acrylyl-CoA reductase (EC 1.3.1.-, 1.3.1.84), encoded by DMHIMHME_00471.
- 3-dehydro-L-gulonate 6-phosphate + hydron => CO2 + L-xylulose 5-phosphate(2-) in the cytosol. 3-keto-L-gulonate 6-phosphate decarboxylase (EC 4.1.1.85), encoded by DMHIMHME_04246 or DMHIMHME_00127.
- L-xylulose 5-phosphate(2-) => L-ribulose 5-phosphate(2-) in the cytosol. L-xylulose 5-phosphate 3-epimerase (EC 5.-.-.-, 5.1.3.22), encoded by DMHIMHME_04245 or DMHIMHME_00126.
- L-ribulose 5-phosphate(2-) <=> D-xylulose 5-phosphate(2-) in the cytosol. L-ribulose-phosphate 4-epimerase (EC 5.1.3.4), encoded by DMHIMHME_03920 or DMHIMHME_04244 or DMHIMHME_00125.
- 2,3-diketogulonate + hydron + NADH(2-) => 3-dehydro-L-gulonate + NAD(1-) in the cytosol. 2,3 dioxo-L-gulonate reductase (EC 1.1.1.130), encoded by DMHIMHME_00134.
- 3-dehydro-L-gulonate + ATP(4-) => 3-dehydro-L-gulonate 6-phosphate + ADP(3-) + hydron in the cytosol. 3-keto-L-gulonate kinase (EC 2.7.1.53), encoded by DMHIMHME_00128.
- 2,5-didehydro-D-gluconate + hydron + NADPH(4-) => 2-dehydro-L-idonate + NADP(3-) in the cytosol. 2,5-diketo-D-gluconate reductase, encoded by DMHIMHME_00709 or DMHIMHME_03763.
- 2-dehydro-L-idonate + hydron + NADH(2-) => D-gluconate + NAD(1-) in the cytosol. 2-Dehydro-L-gulonate reductase to gluconate (NADH), encoded by DMHIMHME_00156.
- L-galactonate + NAD(1-) => hydron + NADH(2-) + D-tagaturonate in the cytosol. L-galactonate oxidoreductase (EC 1.1.1.), encoded by DMHIMHME_00703 and DMHIMHME_03285.
- 3-(3-hydroxyphenyl)propanoate + hydron + NADH(2-) + dioxygen => 3-(2,3-dihydroxyphenyl)propanoate + H2O + NAD(1-) in the cytosol. 3-(3-hydroxy-phenyl)propionate hydroxylase (EC 1.14.13.127), encoded by DMHIMHME_03618.
- 3-(2,3-dihydroxyphenyl)propanoate + dioxygen => hydron + 2-hydroxy-6-oxonona-2,4-dienedioate in the cytosol. 2,3-dihydroxypheylpropionate 1,2-dioxygenase (EC 1.13.11.16), encoded by DMHIMHME_03617.
- hydron + 3-hydroxypyruvate + NADH(2-) => D-glycerate + NAD(1-) in the cytosol. Hydroxypyruvate reductase (NADH) (EC 1.1.1.26, 1.1.1.29, 1.1.1.81), encoded by DMHIMHME_02881 or DMHIMHME_00156.
- Cholate c + NAD(1-) => 3alpha,12alpha-dihydroxy-7-oxo-5beta-cholanate + hydron + NADH(2-) in the cytosol. 7-?-hydroxysteroid dehydrogenase, encoded by DMHIMHME_02239.
- trans-3-coumarate + hydron + NADH(2-) + dioxygen => trans-caffeate + H2O + NAD(1-) in the cytosol. 3-hydroxycinnamate hydroxylase (EC 1.14.13.127), encoded by DMHIMHME_03618.
- trans-caffeate + dioxygen => hydron + 2-hydroxy-6-oxonona-2,4,7-trienedioate in the cytosol. 2,3-dihydroxycinnamate 1,2-dioxygenase (EC 1.13.11.16), encoded by DMHIMHME_03617.
- hydron + (R)-lactaldehyde + NADPH(4-) => (R)-propane-1,2-diol + NADP(3-) in the cytosol. Propane-1,2-diol:NADP+ 1-oxidoreductase (EC 1.1.1), encoded by DMHIMHME_03634.
- gamma-glutamyl-gamma-aminobutyraldehyde + H2O + NADP(3-) <=> 4-(L-gamma-glutamylamino)butanoate + 2 hydron + NADPH(4-) in the cytosol. gamma-glutamyl-gamma aminobutyric acid dehydrogenase (EC 1.2.1.-), encoded by GAP.
- 4-(L-gamma-glutamylamino)butanoate + H2O => gamma-aminobutyric acid + L-glutamate(1-) in the cytosol. gamma-glutamyl-gamma-aminobutyric acid hydrolase (EC 3.5.1.94), encoded by GAP.
- ATP(4-) + L-glutamate(1-) + 1,4-butanediammonium => ADP(3-) + gamma-L-glutamylputrescinium(1+) + hydron + phosphate in the cytosol. gamma glutamyl putrescine synthase (EC 6.3.1.11), encoded by GAP.
- gamma-L-glutamylputrescinium(1+) + H2O + dioxygen => gamma-glutamyl-gamma-aminobutyraldehyde + hydrogen peroxide + ammonium in the cytosol. gamma glutamyl putrescine oxidase, encoded by GAP.
- 2,5-didehydro-D-gluconate + hydron + NADH(2-) => 5-dehydro-D-gluconate + NAD(1-) in the cytosol. 2,5-diketo-D-gluconate reductase (NADH), encoded by DMHIMHME_00156.
- 5-dehydro-D-gluconate + hydron + NADPH(4-) => D-gluconate + NADP(3-) in the cytosol. 5-dehydro-D-gluconate reductase (EC 1.1.1, 1.1.1.69), encoded by GAP.
- 2-oxepin-2(3H)-ylideneacetyl-CoA(4-) + 2 H2O + NADP(3-) => 3-oxo-5,6-dehydrosuberyl-CoA(5-) + 2 hydron + NADPH(4-) in the cytosol. oxepin-CoA hydrolase/ 3-oxo-5,6-dehydrosuberyl-CoA semialdehyde dehydrogenase (NADP+), encoded by GAP.
- 3-oxo-5,6-dehydrosuberyl-CoA(5-) + coenzyme A(4-) => 2,3-didehydroadipoyl-CoA(5-) + acetyl-CoA(4-) in the cytosol. 3-oxo-5,6-dehydrosuberyl-CoA thiolase (EC 2.3.1.223), encoded by GAP.
- 2,3-didehydroadipoyl-CoA(5-) + H2O <=> (3S)-hydroxyadipyl-CoA(5-) in the cytosol. 2,3-dehydroadipyl-CoA hydratase (EC 4.2.1.17), encoded by GAP.
- (3S)-hydroxyadipyl-CoA(5-) + NAD(1-) <=> hydron + NADH(2-) + 3-oxoadipyl-CoA(5-) in the cytosol. 3-hydroxyadipyl-CoA dehydrogenase (NAD+) (EC 1.1.1.157, 1.1.1.35), encoded by GAP.
- hydron + oxalyl-CoA(5-) => CO2 + formyl-CoA(4-) in the cytosol. Oxalyl-CoA decarboxylase (EC 4.1.1.8), encoded by DMHIMHME_01408.
- formyl-CoA(4-) + oxalate(2-) <=> formate + oxalyl-CoA(5-) in the cytosol. Formyl-CoA Transferase (EC 2.8.3.16), encoded by DMHIMHME_01407.
- 2-dehydro-L-idonate + hydron + NADPH(4-) => D-gluconate + NADP(3-) in the cytosol. 2-Dehydro-L-gulonate reductase to gluconate (NADPH), encoded by DMHIMHME_00156.
- hydron + (S)-lactaldehyde + NADPH(4-) => (S)-propane-1,2-diol + NADP(3-) in the cytosol. lacaldehyde reductase (S-propane-1,2-diol forming), encoded by DMHIMHME_03634.
- trans-cinnamate + hydron + NADH(2-) + dioxygen => (E)-3-[(5S,6R)-5,6-dihydroxycyclohexa-1,3-dienyl]acrylate + NAD(1-) in the cytosol. Cinnamate dioxygenase (EC 1.14.12.19), encoded by GAP.
- (E)-3-[(5S,6R)-5,6-dihydroxycyclohexa-1,3-dienyl]acrylate + NAD(1-) => trans-caffeate + hydron + NADH(2-) in the cytosol. 2,3-dihydroxycinnamate dehydrogenase (EC 1.3.1.87), encoded by GAP.
- hydron + NADH(2-) + dioxygen + 3-phenylpropionate => 3-(cis-5,6-dihydroxycyclohexa-1,3-dienyl)propanoate + NAD(1-) in the cytosol. Phenylpropanoate Dioxygenase (EC 1.14.12.19), encoded by GAP.
- 3-(cis-5,6-dihydroxycyclohexa-1,3-dienyl)propanoate + NAD(1-) => 3-(2,3-dihydroxyphenyl)propanoate + hydron + NADH(2-) in the cytosol. 2,3-dihydroxyphenylpropionate dehydrogenase (EC 1.3.1.87), encoded by GAP.
- hydron + (S)-methylmalonyl-CoA(5-) => CO2 + propionyl-CoA(4-) in the cytosol. Methylmalonyl-CoA decarboxylase (EC 4.1.1.41, 4.1.1.9), encoded by GAP.
- phosphate + propionyl-CoA(4-) => coenzyme A(4-) + propanoyl phosphate(2-) in the cytosol. Phosphate acetyltransferase (EC 2.3.1.222, 2.3.1.8), encoded by DMHIMHME_01477.
- ATP(4-) + coenzyme A(4-) + propionate => ADP(3-) + phosphate + propionyl-CoA(4-) in the cytosol. acetate-CoA ligase (ADP-forming) (EC 6.2.1.13), encoded by DMHIMHME_04390 or DMHIMHME_03626.
- H2O + oxaloacetate(2-) + propionyl-CoA(4-) => 2-methylcitrate(3-) + coenzyme A(4-) + hydron in the cytosol. 2-methylcitrate synthase (EC 2.3.3.5), encoded by DMHIMHME_03628.
- 2-methylcitrate(3-) => (Z)-but-2-ene-1,2,3-tricarboxylate + H2O in the cytosol. 2-methylcitrate dehydratase (EC 4.2.1.79), encoded by DMHIMHME_03627.
- (Z)-but-2-ene-1,2,3-tricarboxylate + H2O <=> (2S,3R)-3-hydroxybutane-1,2,3-tricarboxylate in the cytosol. 2-methylisocitrate dehydratase (EC 4.2.1.99), encoded by DMHIMHME_03857.
- (2S,3R)-3-hydroxybutane-1,2,3-tricarboxylate <=> pyruvate + succinate(2-) in the cytosol. methylisocitrate lyase (EC 4.1.3.30), encoded by DMHIMHME_03629.
- 6-phosphonato-2-dehydro-3-deoxy-D-galactate(3-) <=> glyceraldehyde 3-phosphate(2-) + pyruvate in the cytosol. 2-dehydro-3-deoxy-6-phosphogalactonate aldolase (EC 4.1.2.21, 4.1.2.55), encoded by DMHIMHME_00010.
- glyceraldehyde 3-phosphate(2-) + H2O => D-glyceraldehyde + phosphate in the cytosol. Glyceraldehyde-3-phosphate phosphatase, encoded by DMHIMHME_02132.
- 2-dehydro-3-deoxy-D-arabinonate <=> (Z)-1,2-ethenediol + pyruvate in the cytosol. 2-dehydro-3-deoxy-D-arabinonate Aldolase, encoded by DMHIMHME_04092.
- 2-dehydro-3-deoxy-L-rhamnonate <=> (S)-lactaldehyde + pyruvate in the cytosol. 2-keto-3-deoxy-L-rhamnonate aldolase, encoded by DMHIMHME_01527.
- propionyl-CoA(4-) + succinate(2-) => propionate + succinyl-CoA(5-) in the cytosol. Propanoyl-CoA: succinate CoA-transferase (EC 2.8.3.1), encoded by GAP.
- succinyl-CoA(5-) => (S)-methylmalonyl-CoA(5-) in the cytosol. Methylmalonyl-CoA mutase, encoded by DMHIMHME_00913.
- acetyl-CoA(4-) + maltose <=> 1-O-acetylmaltose + coenzyme A(4-) in the cytosol. maltose O-acetyltransferase (EC 2.3.1.79), encoded by DMHIMHME_03518.
- acetyl-CoA(4-) + D-glucopyranose <=> 6-O-acetyl-beta-D-glucose + coenzyme A(4-) in the cytosol. D-glucose O-acetyltransferase (EC 2.3.1.79), encoded by DMHIMHME_03518.
- 2-oxobutanoate + coenzyme A(4-) => formate + propionyl-CoA(4-) in the cytosol. 2-Oxobutanoate formate lyase (EC 2.3.1, 2.3.1.54), encoded by (DMHIMHME_03047 and DMHIMHME_03046 and DMHIMHME_01228) or (DMHIMHME_03047 and DMHIMHME_03046) or (DMHIMHME_03047 and DMHIMHME_00594).
- ATP(4-) + coenzyme A(4-) + phenylacetate => adenosine 5'-monophosphate(2-) + phenylacetyl-CoA(4-) + diphosphate(3-) in the cytosol. phenylacetate-CoA ligase (EC 6.2.1.30), encoded by GAP.
- H2O + phenylacetyl-CoA(4-) => coenzyme A(4-) + hydron + phenylacetate in the cytosol. phenylacetyl-CoA thioesterase, encoded by GAP.
- H2O + NAD(1-) + phenylacetaldehyde <=> 2 hydron + NADH(2-) + phenylacetate in the cytosol. aldehyde dehydrogenase (phenylacetaldehyde, NAD) (EC 1.2.1.39, 1.2.1.5), encoded by GAP.
- curcumin + hydron + NADPH(4-) => dihydrocurcumin + NADP(3-) in the cytosol. NADPH-dependent curcumin reductase, encoded by GAP.
- dihydrocurcumin + hydron + NADPH(4-) => NADP(3-) + tetrahydrocurcumin in the cytosol. NADPH-dependent dihydrocurcumin reductase, encoded by GAP.
- hydron + NADH(2-) + 3-sulfolactaldehyde(1-) => 3-sulfopropanediol(1-) + NAD(1-) in the cytosol. 3-sulfolactaldehyde reductase, encoded by GAP.
- (R)-malate(2-) + NAD(1-) => CO2 + NADH(2-) + pyruvate in the cytosol. malate decarboxylating oxidoreductase (decarboxylating) (EC 1.1.1.83), encoded by GAP.
- 3-hydroxypropanal + H2O + NAD(1-) => 3-hydroxypropionate + 2 hydron + NADH(2-) in the cytosol. 3-Hydroxypropanal Dehydrogenase, encoded by GAP.
- myo-inositol + dioxygen <=> D-glucopyranuronate + H2O + hydron in the cytosol. myo-Inositol:oxygen oxidoreductase (EC 1.13.99.1), encoded by GAP.
- hydron + NADPH(4-) + dioxygen + phenylacetyl-CoA(4-) => H2O + NADP(3-) + 2-(1,2-epoxy-1,2-dihydrophenyl)acetyl-CoA(4-) in the cytosol. ring 1,2-phenylacetyl-CoA epoxidase (NADPH), encoded by GAP.
- 2-(1,2-epoxy-1,2-dihydrophenyl)acetyl-CoA(4-) <=> 2-oxepin-2(3H)-ylideneacetyl-CoA(4-) in the cytosol. ring 1,2-epoxyphenylacetyl-CoA isomerase (oxepin-CoA forming), encoded by GAP.
- acetoacetate + acetyl-CoA(4-) => acetoacetyl-CoA(4-) + acetate in the cytosol. acetyl-CoA:acetoacetyl-CoA transferase (EC 2.8.3.8, 2.8.3.9), encoded by (DMHIMHME_01549 and DMHIMHME_01550) or DMHIMHME_02164.
- acetyl-CoA(4-) + hexanoate => acetate + hexanoyl-CoA(4-) in the cytosol. Acetyl-CoA:hexanoate-CoA transferase (EC 2.8.3.8), encoded by DMHIMHME_01549 and DMHIMHME_01550.
- H2O + 2-hydroxy-6-oxonona-2,4,7-trienedioate => fumarate(2-) + hydron + 2-oxopent-4-enoate in the cytosol. 2-hydroxy-6-ketononotrienedioate hydrolase (EC 3.7.1.14), encoded by DMHIMHME_03616.
- H2O + 2-oxopent-4-enoate => (S)-4-hydroxy-2-oxopentanoate in the cytosol. 2-oxopent-4-enoate hydratase (EC 4.2.1.80), encoded by DMHIMHME_03615.
- (S)-4-hydroxy-2-oxopentanoate => acetaldehyde + pyruvate in the cytosol. 4-hydroxy-2-oxopentanoate aldolase (EC 4.1.2, 4.1.2.n4, 4.1.3.39), encoded by DMHIMHME_03613.
- H2O + 2-hydroxy-6-oxonona-2,4-dienedioate => hydron + 2-oxopent-4-enoate + succinate(2-) in the cytosol. 2-hydroxy-6-ketonona-2,4-dienedioic acid hydrolase (EC 3.7.1.14), encoded by DMHIMHME_03616.
- aldehydo-D-galacturonate <=> D-tagaturonate in the cytosol. glucuronate isomerase (D-galacturonate) (EC 5.3.1.12), encoded by DMHIMHME_00616.
- H2O + alpha,alpha-trehalose 6-phosphate(2-) => D-glucopyranose 6-phosphate(2-) + D-glucopyranose in the cytosol. trehalose-6-phosphate hydrolase (EC 3.2.1.122, 3.2.1.93), encoded by DMHIMHME_04198.
- fructoselysine 6-phosphate(1-) + H2O <=> D-glucopyranose 6-phosphate(2-) + L-lysinium(1+) in the cytosol. Fructoselysine phosphate deglycase, encoded by GAP.
- H2O + alpha,alpha-trehalose 6-phosphate(2-) => phosphate + alpha,alpha-trehalose in the cytosol. trehalose-phosphatase (EC 3.1.3.12), encoded by DMHIMHME_01970.
- H2O + alpha,alpha-trehalose => 2 D-glucopyranose in the cytosol. alpha,alpha-trehalase (EC 3.2.1.28), encoded by DMHIMHME_00193.
- UDP-alpha-D-glucose(2-) <=> UDP-alpha-D-galactose(2-) in the cytosol. UDPglucose 4-epimerase (EC 5.1.3.2), encoded by DMHIMHME_03237.
- ATP(4-) + D-mannopyranose => ADP(3-) + hydron + alpha-D-mannose 6-phosphate(2-) in the cytosol. hexokinase (D-mannose:ATP) (EC 2.7.1.1, 2.7.1.7), no gene assigned.
- alpha-D-mannose 1-phosphate(2-) <=> alpha-D-mannose 6-phosphate(2-) in the cytosol. phosphomannomutase (EC 5.4.2.8), encoded by DMHIMHME_01718.
- H2O + alpha-D-mannose 6-phosphate(2-) => D-mannopyranose + phosphate in the cytosol. mannose 6-phosphate phosphatase, encoded by DMHIMHME_03175 or DMHIMHME_02132 or DMHIMHME_00006 or DMHIMHME_04676.
- ATP(4-) + L-ribulose => ADP(3-) + hydron + L-ribulose 5-phosphate(2-) in the cytosol. L-ribulokinase (L-ribulose) (EC 2.7.1.16), encoded by DMHIMHME_03918.
- 2-dehydro-3-deoxy-D-gluconate + ATP(4-) => 2-dehydro-3-deoxy-6-phosphonato-D-gluconate(3-) + ADP(3-) + hydron in the cytosol. 2-dehydro-3-deoxygluconokinase (EC 2.7.1.178, 2.7.1.45), encoded by DMHIMHME_00186.
- ATP(4-) + beta-D-fructofuranose 1-phosphate(2-) => ADP(3-) + beta-D-fructofuranose 1,6-bisphosphate(4-) + hydron in the cytosol. fructose-1-phosphate kinase (EC 2.7.1.56), encoded by DMHIMHME_01605.
- ATP(4-) + L-fuculose => ADP(3-) + L-fuculose 1-phosphate(2-) + hydron in the cytosol. L-fuculokinase (EC 2.7.1.51), encoded by DMHIMHME_01042.
- N-acetyl-D-mannosamine + ATP(4-) => N-acetyl-D-mannopyranosamine 6-phosphate(2-) + ADP(3-) + hydron in the cytosol. N-acetyl-D-mannosamine kinase (EC 2.7.1.60), encoded by DMHIMHME_00500.
- N-acetyl-D-mannopyranosamine 6-phosphate(2-) <=> N-acetyl-D-glucosamine 6-phosphate(2-) in the cytosol. N-acetylmannosamine 6-phosphate epimerase (EC 5.1.3.9), encoded by DMHIMHME_00499.
- N-acetyl-D-glucosamine 6-phosphate(2-) + H2O => acetate + alpha-D-glucosamine 6-phosphate(1-) in the cytosol. N-acetylglucosamine-6-phosphate deacetylase (EC 3.5.1.25), encoded by DMHIMHME_03325.
- alpha-D-glucosamine 6-phosphate(1-) + H2O => beta-D-fructofuranose 6-phosphate(2-) + ammonium in the cytosol. glucosamine-6-phosphate deaminase (EC 3.5.99.6), encoded by DMHIMHME_03324.
- 2-dehydro-3-deoxy-D-galactonate + ATP(4-) => 6-phosphonato-2-dehydro-3-deoxy-D-galactate(3-) + ADP(3-) + hydron in the cytosol. 2-dehydro-3-deoxygalactonokinase (EC 2.7.1.178, 2.7.1.58), encoded by DMHIMHME_04653.
- ATP(4-) + alpha-D-ribose 1-phosphate(2-) => ADP(3-) + hydron + alpha-D-ribose 1,5-bisphosphate(4-) in the cytosol. ribose 1-phosphokinase, no gene assigned.
- ATP(4-) + alpha-D-ribose 1,5-bisphosphate(4-) => ADP(3-) + 5-O-phosphonato-alpha-D-ribofuranosyl diphosphate(5-) in the cytosol. ribose-1,5-bisphosphokinase (EC 2.7.4.23), encoded by DMHIMHME_04358.
- aldehydo-D-allose + ATP(4-) => ADP(3-) + D-allose 6-phosphate(2-) + hydron in the cytosol. Allose kinase (EC 2.7.1.55), encoded by DMHIMHME_04368.
- D-allose 6-phosphate(2-) <=> D-psicose 6-phosphate(2-) in the cytosol. Allose 6-phosphate isomerase (EC 5.3.1.6), encoded by DMHIMHME_04362.
- ATP(4-) + L-rhamnulose => ADP(3-) + hydron + L-rhamnulose 1-phosphate(2-) in the cytosol. rhamnulokinase (EC 2.7.1.5), encoded by DMHIMHME_04580.
- ATP(4-) + L-xylulose => ADP(3-) + hydron + L-xylulose 5-phosphate(2-) in the cytosol. L-xylulokinase (EC 2.7.1.53), encoded by DMHIMHME_03918 or DMHIMHME_00128.
- ATP(4-) + methylphosphonate(1-) => adenine + alpha-D-ribose 1-methylphosphonate 5-triphosphate(5-) in the cytosol. ?-D-ribose 1-methylphosphonate 5-triphosphate synthase, encoded by DMHIMHME_04356 and DMHIMHME_04352 and DMHIMHME_04353 and DMHIMHME_04351.
- H2O + alpha-D-ribose 1-methylphosphonate 5-triphosphate(5-) => hydron + diphosphate(3-) + alpha-D-ribose 1-methylphosphonate 5-phosphate(3-) in the cytosol. RPnTP hydrolase, encoded by DMHIMHME_04357.
- alpha-D-ribose 1-methylphosphonate 5-phosphate(3-) => methane + 5-phosphonato-alpha-D-ribose cyclic-1,2-phosphate(3-) in the cytosol. carbon-phosphorous lyase, encoded by DMHIMHME_04354.
- H2O + 5-phosphonato-alpha-D-ribose cyclic-1,2-phosphate(3-) => hydron + alpha-D-ribose 1,5-bisphosphate(4-) in the cytosol. 5-phospho-?-D-ribosyl 1,2-cyclic phosphate phosphodiesterase, encoded by DMHIMHME_04360.
- ATP(4-) + fructosyllysine(1+) => ADP(3-) + fructoselysine 6-phosphate(1-) + hydron in the cytosol. Fructoselysine Kinase, encoded by GAP.
- ATP(4-) + 6-deoxy-6-sulfo-D-fructofuranose(1-) => ADP(3-) + hydron + 6-deoxy-6-sulfo-D-fructofuranose 1-phosphate(3-) in the cytosol. 6-deoxy-6-sulfofructose kinase, encoded by DMHIMHME_04611.
- 6-deoxy-6-sulfo-D-fructofuranose 1-phosphate(3-) => glycerone phosphate(2-) + 3-sulfolactaldehyde(1-) in the cytosol. 6-deoxy-6-sulfofructose-1-phosphate aldolase, encoded by GAP.
- D-ribulose 5-phosphate(2-) <=> aldehydo-D-arabinose 5-phosphate(2-) in the cytosol. arabinose-5-phosphate isomerase (EC 5.3.1.13), encoded by DMHIMHME_00518 or DMHIMHME_01137 or DMHIMHME_00778.
- L-rhamnopyranose <=> L-rhamnulose in the cytosol. L-rhamnose isomerase (EC 5.3.1.14), encoded by DMHIMHME_04581.
- L-tartrate(2-) => H2O + oxaloacetate(2-) in the cytosol. L(+)-tartrate dehydratase (EC 4.2.1.32), encoded by DMHIMHME_00646 and DMHIMHME_00647.
- D-mannonate => 2-dehydro-3-deoxy-D-gluconate + H2O in the cytosol. D-mannonate hydrolyase (EC 4.2.1.8), encoded by DMHIMHME_04061.
- D-altronate => 2-dehydro-3-deoxy-D-gluconate + H2O in the cytosol. altronate hydrolase (EC 4.2.1.7), encoded by DMHIMHME_03282.
- H2O + lactose => alpha-D-galactose + D-glucopyranose in the cytosol. b-galactosidase (EC 3.2.1.108, 3.2.1.23), encoded by DMHIMHME_03621.
- D-xylopyranose <=> D-xylulose in the cytosol. xylose isomerase (EC 5.3.1.5), encoded by DMHIMHME_00144.
- 2-phosphonatoglycolate(3-) + H2O => glycolate + phosphate in the cytosol. Phosphoglycolate phosphatase (EC 3.1.3.18), encoded by DMHIMHME_00336.
- glycolate + ubiquinone-8 => glyoxylate + ubiquinol-8 in the cytosol. Glycolate oxidase, encoded by DMHIMHME_00746 and DMHIMHME_00747 and DMHIMHME_00748.
- glycolate + menaquinone-8 => glyoxylate + menaquinol-8 in the cytosol. Glycolate oxidase, encoded by DMHIMHME_00746 and DMHIMHME_00747 and DMHIMHME_00748.
- 2-demethylmenaquinone-8 + glycolate => 2-demethylmenaquinol-8 + glyoxylate in the cytosol. Glycolate oxidase, encoded by DMHIMHME_00746 and DMHIMHME_00747 and DMHIMHME_00748.
- adenosine + H2O => adenine + D-ribofuranose in the cytosol. adenosine hydrolase (EC 3.2.2.1, 3.2.2.7, 3.2.2.8), encoded by DMHIMHME_03953.
- aldehydo-L-arabinose <=> L-ribulose in the cytosol. L-arabinose isomerase (EC 5.3.1.4, 5.3.1.5), encoded by DMHIMHME_03919.
- alpha-L-fucose <=> L-fuculose in the cytosol. L-fucose isomerase (EC 5.3.1.3), encoded by DMHIMHME_01043.
- H2O + 2-O-(6-phospho-alpha-D-mannosyl)-D-glycerate => D-glycerate + alpha-D-mannose 6-phosphate(2-) in the cytosol. 2-O-alpha-mannosyl-6-phosphate-D-glycerate hydrolase (EC 3.2.1.170), encoded by DMHIMHME_03266.
- N-acetyl-beta-muramate 6-phosphate + H2O => N-acetyl-D-glucosamine 6-phosphate(2-) + (R)-lactate in the cytosol. N-acetylmuramate 6-phosphate hydrolase (EC 4.2.1.126), encoded by DMHIMHME_01357.
- cytidine + H2O => cytosine + D-ribofuranose in the cytosol. Cytidine hydrolase (EC 3.2.2.3, 3.2.2.8), encoded by DMHIMHME_01611 or DMHIMHME_03348 or DMHIMHME_03953.
- 2-oxoglutarate(2-) + dioxygen + taurine => ammonioacetaldehyde + CO2 + hydron + sulfite + succinate(2-) in the cytosol. Taurine dioxygenase (EC 1.14.11.17), encoded by DMHIMHME_03604.
- 2-deoxy-alpha-D-ribose 1-phosphate(2-) <=> 2-deoxy-D-ribofuranose 5-phosphate(2-) in the cytosol. phosphopentomutase 2 (deoxyribose) (EC 5.4.2.7), encoded by DMHIMHME_04000.
- 2-deoxy-D-ribofuranose 5-phosphate(2-) => acetaldehyde + glyceraldehyde 3-phosphate(2-) in the cytosol. deoxyribose-phosphate aldolase (EC 4.1.2.4), encoded by DMHIMHME_04002.
- N-acetyl-beta-neuraminate => N-acetyl-D-mannosamine + pyruvate in the cytosol. N-Acetylneuraminate lyase (EC 4.1.3.3), encoded by DMHIMHME_00497.
- D-glucarate(2-) => 5-dehydro-4-deoxy-D-glucarate(2-) + H2O in the cytosol. glucarate dehydratase (EC 4.2.1.40), encoded by DMHIMHME_01057 or DMHIMHME_01058.
- 5-dehydro-4-deoxy-D-glucarate(2-) => 2-hydroxy-3-oxopropanoate + pyruvate in the cytosol. 5-dehydro-4-deoxyglucarate aldolase (EC 4.1.2.20), encoded by DMHIMHME_00587.
- 3-hydroxypyruvate <=> 2-hydroxy-3-oxopropanoate in the cytosol. hydroxypyruvate isomerase (EC 5.3.1.22), encoded by DMHIMHME_03467.
- arbutin 6-phosphate(2-) + H2O => D-glucopyranose 6-phosphate(2-) + hydroquinone in the cytosol. Arbutin 6-phosphate glucohydrolase (EC 3.2.1.86), encoded by DMHIMHME_00927 or DMHIMHME_04779.
- 6 H2O + myo-inositol hexakisphosphate(12-) => myo-inositol + 6 phosphate in the periplasm. Phytase (periplasm), encoded by DMHIMHME_02918.
- H2O + alpha,alpha-trehalose => 2 D-glucopyranose in the periplasm. alpha,alpha-trehalase (periplasm) (EC 3.2.1.28), encoded by DMHIMHME_02677.
- L-lyxopyranose => L-xylulose in the cytosol. Lyxose isomerase (EC 5.3.1.-), encoded by DMHIMHME_04581.
- beta-D-galactose => alpha-D-galactose in the periplasm. aldose-1-epimerase (EC 5.1.3.3), encoded by DMHIMHME_03240.
- H2O + UDP-alpha-D-galactose(2-) => alpha-D-galactose 1-phosphate(2-) + 2 hydron + uridine 5'-monophosphate(2-) in the periplasm. UDPgalactose pyrophosphohydrolase (EC 3.6.1.45), encoded by DMHIMHME_03497.
- alpha-D-galactose 1-phosphate(2-) + H2O => alpha-D-galactose + phosphate in the periplasm. D-galactose 1-phosphatase (EC 3.1.3.94), encoded by DMHIMHME_02906.
- H2O + UDP-N-acetyl-alpha-D-glucosamine(2-) => N-acetyl-alpha-D-glucosamine 1-phosphate(2-) + 2 hydron + uridine 5'-monophosphate(2-) in the periplasm. UDP-N-acetyl-D-glucosamine pyrophosphohydrolase (periplasm) (EC 3.6.1.45), encoded by DMHIMHME_03497.
- N-acetyl-alpha-D-glucosamine 1-phosphate(2-) + H2O => N-acetyl-D-glucosamine + phosphate in the periplasm. N-acetyl-D-glucosamine 1-phosphatase (periplasm) (EC 3.1.3.10), no gene assigned.
- H2O + UDP-N-acetyl-alpha-D-galactosamine(2-) => N-acetyl-alpha-D-galactosamine 1-phosphate(2-) + 2 hydron + uridine 5'-monophosphate(2-) in the periplasm. UDP-N-acetyl-D-galactosamine pyrophosphohydrolase (periplasm) (EC 3.6.1.45), encoded by DMHIMHME_03497.
- N-acetyl-alpha-D-galactosamine 1-phosphate(2-) + H2O => N-acetyl-alpha-D-galactosamine + phosphate in the periplasm. N-acetyl-D-galactosamine 1-phosphatase (periplasm) (EC 3.1.3.10), no gene assigned.
- H2O + UDP-alpha-D-glucuronate(3-) => 1-phosphonato-alpha-D-glucuronate(3-) + 2 hydron + uridine 5'-monophosphate(2-) in the periplasm. UDP-D-glucuronate pyrophosphohydrolase (periplasm), encoded by DMHIMHME_03497.
- 1-phosphonato-alpha-D-glucuronate(3-) + H2O => D-glucopyranuronate + phosphate in the periplasm. Glucuronate 1-phosphate phosphatase (periplasm), no gene assigned.
- H2O + lactose => alpha-D-galactose + D-glucopyranose in the periplasm. b-galactosidase (EC 3.2.1.108, 3.2.1.23), encoded by DMHIMHME_01639.
- D-arabinopyranose <=> D-ribulose in the cytosol. L-fucose isomerase (EC 5.3.1.3), encoded by DMHIMHME_01043.
- H2O + D-ribofuranose 5-phosphate(2-) => phosphate + D-ribofuranose in the periplasm. ribose 5-phosphate phosphatase, encoded by DMHIMHME_04406 or DMHIMHME_03592.
- H2O + uridine => D-ribofuranose + uracil in the cytosol. Uridine hydrolase (EC 3.2.2.3), encoded by DMHIMHME_01611 or DMHIMHME_03348 or DMHIMHME_03953.
- galactarate(2-) => 5-dehydro-4-deoxy-D-glucarate(2-) + H2O in the cytosol. galactarate dehydratase (EC 4.2.1.42), encoded by DMHIMHME_00585.
- glycerol 2-phosphate(2-) + H2O => glycerol + phosphate in the periplasm. glycerol 2-phosphate phosphatase (periplasmic) (EC 3.1.3.19), encoded by DMHIMHME_04406 or DMHIMHME_03592.
- H2O + UDP-alpha-D-glucose(2-) => D-glucopyranose 1-phosphate(2-) + 2 hydron + uridine 5'-monophosphate(2-) in the periplasm. UDPglucose pyrophosphohydrolase (EC 3.6.1.45, 3.6.1.8, 3.6.1.9), encoded by DMHIMHME_03497.
- D-galactonate => 2-dehydro-3-deoxy-D-galactonate + H2O in the cytosol. galactonate dehydratase (EC 4.2.1.140, 4.2.1.6), encoded by DMHIMHME_00011.
- 2-deoxy-D-glucopyranose 6-phosphate(2-) + H2O => 2-deoxy-D-glucopyranose + phosphate in the cytosol. 2-deoxyglucose-6-phosphatase (EC 3.1.3.68), encoded by DMHIMHME_04676 or DMHIMHME_02132 or DMHIMHME_01481 or DMHIMHME_03530.
- 6-phosphonato-beta-D-glucosyl-(1->4)-D-glucose(2-) + H2O => D-glucopyranose 6-phosphate(2-) + D-glucopyranose in the cytosol. 6-phospho-beta-glucosidase, encoded by DMHIMHME_02126 or DMHIMHME_04779.
- D-tartrate(2-) => H2O + oxaloacetate(2-) in the cytosol. D(-)-tartrate dehydratase (EC 4.2.1.81), encoded by DMHIMHME_04331.
- c-di-GMP(2-) + H2O => pGpG(3-) + hydron in the cytosol. cyclic bis(3->5')diguanylate phosphodiesterase, encoded by DMHIMHME_01302 or DMHIMHME_02323 or DMHIMHME_00187 or DMHIMHME_02451 or DMHIMHME_03643.
- D-xylonate <=> 2-dehydro-3-deoxy-D-arabinonate + H2O in the cytosol. D-xylonate dehydratase, encoded by DMHIMHME_04093.
- 6-phosphonatooxy-D-gluconate + H2O => D-gluconate + phosphate in the cytosol. Phosphogluconate phosphatase, encoded by DMHIMHME_04785 or DMHIMHME_01156.
- glycerol 2-phosphate(2-) + H2O => glycerol + phosphate in the cytosol. glycerol-2-phosphate phosphatase (EC 3.1.3.19), encoded by DMHIMHME_01268.
- 2,2'-dithiodiethanol + 2 glutathionate(1-) => glutathione disulfide(2-) + 2 mercaptoethanol in the cytosol. 2-hydroxyethyldisulfide reductase, encoded by DMHIMHME_00729 or DMHIMHME_01472.
- D-5-phenylhydantoin + H2O => N-carbamoyl-D-phenylglycine in the cytosol. phenylhydantoinase, encoded by DMHIMHME_00955.
- diacetylchitobiose-6'-phosphate(2-) + H2O => acetate + N'-monoacetylchitobiose-6'-phosphate(1-) in the cytosol. chito-oligosaccharide mono-deacetylase, encoded by DMHIMHME_02127.
- H2O + N'-monoacetylchitobiose-6'-phosphate(1-) => N-acetyl-D-glucosamine 6-phosphate(2-) + 2-ammonio-2-deoxy-D-glucopyranose in the cytosol. monoacetylchitobiose-6-phosphate hydrolase, encoded by DMHIMHME_02126.
- D-erythrose 4-phosphate(2-) + H2O => D-erythrose + phosphate in the cytosol. erythrose-4-phosphate phosphatase, encoded by DMHIMHME_03175 or DMHIMHME_01481 or DMHIMHME_01156 or DMHIMHME_04676 or DMHIMHME_02132.
- H2O + D-ribulose 5-phosphate(2-) => phosphate + D-ribulose in the cytosol. Ribulose-5-Phosphate Phosphatase, encoded by DMHIMHME_01481.
- 3-phosphonatooxypyruvate(3-) + H2O => 3-hydroxypyruvate + phosphate in the cytosol. 3-phosphohydroxypyruvate phosphatase, encoded by DMHIMHME_02053.
- L-rhamnonate <=> H2O + 2-dehydro-3-deoxy-L-rhamnonate in the cytosol. L-rhamnonate dehydratase, encoded by DMHIMHME_01525.
- beta-D-fructofuranose 1-phosphate(2-) + H2O => beta-D-fructofuranose + phosphate in the cytosol. D-fructose 1-phosphate phosphatase, encoded by DMHIMHME_01156 or DMHIMHME_01481 or DMHIMHME_03175 or DMHIMHME_00006.
- psicosyllysine(1+) <=> fructosyllysine(1+) in the cytosol. fructoselysine 3-epimerase, encoded by GAP.
- 3,4-dihydroxyphenylacetyl-CoA(4-) + H2O => (3,4-dihydroxyphenyl)acetate + coenzyme A(4-) + hydron in the cytosol. hydroxyphenylacetyl-CoA thioesterase, encoded by GAP.
- H2O + 3-(alpha-D-6-sulfoquinovosyl)-sn-glycerol(1-) => glycerol + 6-sulfo-alpha-D-quinovose(1-) in the cytosol. sulfoquinovosidase, encoded by GAP.
- 6-sulfo-alpha-D-quinovose(1-) => 6-deoxy-6-sulfo-D-fructofuranose(1-) in the cytosol. sulfoquinovose isomerase, encoded by GAP.